Exchange and demand reactions in an organism or community that the file does not name
Subsystem of ppunew (Devlin-Moyer/macaw), a genome-scale metabolic model of an organism or community that the file does not name. It holds 95 reactions.

Boundary reactions, extracellular, leaves the system: L-Histidine; Molybdate; L-Alanine; (R,R)-Butane-2,3-diol; Fumarate; L-Phenylalanine; 2-Oxoglutarate; D-Glucarate; Succinate; 5'-Deoxyadenosine; Thiamin; Cobalt; L-Lysine; Putrescine; D-Gluconic acid; L-Serine; Citrate; Nitrite; Xanthine; Betaine; Choline; D-Alanine; Magnesium; L-Cysteine; L-Arginine; Glycerol; Urea; Pyruvate; L-Isoleucine; Nitrogen; Nickel; Pseudomonas LPS core precursor 9 + KDO2-lipidA; Thiosulfate; Zinc; Spermidine; L-Methionine; Sodium; (R)-Malate; Allantoin; L-Leucine; L-Asparagine; Cadmium; Glutarate; Copper; Glycolaldehyde; 2-Dehydro-D-gluconate; 4-Hydroxybenzoate; L-Ornithine; CO2; 4-Aminobutanoate; beta-Alanine; D-Glutamate; D-Ribose; Cytosine; Phosphonate; Nitrate; D-Galactonate; Acetylated Alginate; Pseudomonas Common O Polysaccharide; Uracil; Fe3+; peptide; (S)-Malate; Acetate; Pseudomonas putida LPS - common antigen; L-Tyrosine; L-Carnitine; proline betaine; D-Fructose; L-Glutamine; Manganese; Myristic acid; 1,5-Gluconolactone; L-Threonine; L-Proline; L-Aspartate; Benzoate; Ethanol; Potassium; (S)-Lactate; gamma-butyrobetaine; Glycine; L-Glutamate; L-Tryptophan; Taurine; L-Valine.
Boundary reactions, extracellular, both ways: Orthophosphate; Biomass; H2O; NH4+; D-Glucose; Sulfate; Iron; H+; Oxygen.